A KEGG organism pathway
Organism: Brevundimonas sp. 'scallop' (Prokaryotes > Bacteria > Alphaproteobacteria > Brevundimonas)
Projected from a reference pathway through KEGG orthologs, so not all of it need apply to this organism.

## Reaction sequence 1 (genes listed for only part of it)
1. D-Erythrose 4-phosphate <=> 4-Phospho-D-erythronate. Reaction R01825. No gene is listed for this step.
2. 4-Phospho-D-erythronate <=> 2-Oxo-3-hydroxy-4-phosphobutanoate. Reaction R04210. No gene is listed for this step.
3. 2-Oxo-3-hydroxy-4-phosphobutanoate <=> O-Phospho-4-hydroxy-L-threonine. O-Phospho-4-hydroxy-L-threonine + 2-Oxoglutarate <=> 2-Oxo-3-hydroxy-4-phosphobutanoate + L-Glutamate (R05085, EC 2.6.1.52). Catalysed by phosphoserine aminotransferase: E4341_04945.
4. O-Phospho-4-hydroxy-L-threonine => 2-Amino-3-oxo-4-phosphonooxybutyrate. O-Phospho-4-hydroxy-L-threonine + NAD+ <=> 2-Amino-3-oxo-4-phosphonooxybutyrate + NADH + H+ (R05681, EC 1.1.1.262). Catalysed by 4-hydroxythreonine-4-phosphate dehydrogenase: pdxA (E4341_07725).
5. 2-Amino-3-oxo-4-phosphonooxybutyrate => 3-Amino-2-oxopropyl phosphate. 2-Amino-3-oxo-4-phosphonooxybutyrate <=> 3-Amino-2-oxopropyl phosphate + CO2 (R07406, EC 1.1.1.262). Catalysed by 4-hydroxythreonine-4-phosphate dehydrogenase: pdxA.
6. 3-Amino-2-oxopropyl phosphate => Pyridoxine phosphate. 3-Amino-2-oxopropyl phosphate + 1-Deoxy-D-xylulose 5-phosphate <=> Pyridoxine phosphate + Orthophosphate + 2 H2O (R05838, EC 2.6.99.2). Catalysed by pyridoxine 5-phosphate synthase: E4341_09255.
7. Pyridoxine phosphate => Pyridoxal phosphate. Pyridoxine phosphate + Oxygen <=> Hydrogen peroxide + Pyridoxal phosphate (R00278, EC 1.4.3.5). Catalysed by pyridoxamine 5'-phosphate oxidase: pdxH (E4341_06235).

## Further reactions
  O-Phospho-4-hydroxy-L-threonine => 4-Hydroxy-L-threonine. O-Phospho-4-hydroxy-L-threonine + H2O <=> 4-Hydroxy-L-threonine + Orthophosphate (R05086, EC 4.2.3.1). Catalysed by threonine synthase: E4341_14435.
  Pyridoxine <=> Pyridoxal. Pyridoxine + Oxygen <=> Pyridoxal + Hydrogen peroxide (R01711, EC 1.4.3.5). Catalysed by pyridoxamine 5'-phosphate oxidase: pdxH.
  Pyridoxamine phosphate => Pyridoxal phosphate. Pyridoxamine phosphate + H2O + Oxygen <=> Pyridoxal phosphate + Ammonia + Hydrogen peroxide (R00277, EC 1.4.3.5). Catalysed by pyridoxamine 5'-phosphate oxidase: pdxH.
  Pyridoxamine <=> Pyridoxal. Pyridoxamine + H2O + Oxygen <=> Pyridoxal + Ammonia + Hydrogen peroxide (R01710, EC 1.4.3.5). Catalysed by pyridoxamine 5'-phosphate oxidase: pdxH.

This pathway is Vitamin B6 metabolism - Brevundimonas sp. 'scallop'.
KEGG pathway bres00750
Class: Metabolism > Metabolism of cofactors and vitamins
